Vitamin B6 metabolism in an organism or community that the file does not name
Subsystem of AAA028E20_SEED_model (joshamilton/Hamilton_acI_2017), a genome-scale metabolic model of an organism or community that the file does not name. It holds 6 reactions and 6 genes.
The model file names no subsystems; reactions are grouped by the subsystem or pathway that their identifiers have in BiGG, VMH, KEGG or MetaCyc, so a group may be only a fragment of its pathway.

1. O-Phospho-4-hydroxy-L-threonine phospho-lyase (adding water), EC 4.2.3.1
   H2O + 4-(Phosphonooxy)-threonine => 4-Hydroxy-L-threonine + H+ + Phosphate  (cytosol_0)
   Genes: AAA028E20_CDS_1045

2. Pyridoxamine-5'-phosphate:oxygen oxidoreductase (deaminating), EC 1.4.3.5
   H2O + Pyridoxamine phosphate + O2 => Pyridoxal phosphate + NH3 + H2O2  (cytosol_0)
   Genes: AAA028E20_CDS_1758 or AAA028E20_CDS_1414

3. rxn05144
   D-Ribulose5-phosphate + Glyceraldehyde3-phosphate + L-Glutamine => 2 H+ + Pyridoxal phosphate + Phosphate + 3 H2O + L-Glutamate  (cytosol_0)
   Genes: AAA028E20_CDS_1246 or AAA028E20_CDS_1245

4. O-Phospho-4-hydroxy-L-threonine:2-oxoglutarate aminotransferase, EC 2.6.1.52
   4-(Phosphonooxy)-threonine + 2-Oxoglutarate <=> 2-Oxo-3-hydroxy-4-phosphobutanoate + L-Glutamate  (cytosol_0)
   Genes: AAA028E20_CDS_1759

5. Pyridoxine 5-phosphate:oxygen oxidoreductase (deaminating), EC 1.4.3.5
   O2 + Pyridoxine phosphate => Pyridoxal phosphate + H2O2  (cytosol_0)
   Genes: AAA028E20_CDS_1758 or AAA028E20_CDS_1414

6. rxn05116
   H+ + 2-Amino-3-oxo-4-phosphonooxybutyrate => CO2 + 3-Amino-2-oxopropyl phosphate  (cytosol_0)
   Genes: unknown gene

Genes: AAA028E20_CDS_1045, AAA028E20_CDS_1758, AAA028E20_CDS_1414, AAA028E20_CDS_1246, AAA028E20_CDS_1245, AAA028E20_CDS_1759